A KEGG organism pathway
Organism: Streptomyces huangiella (Prokaryotes > Bacteria > Actinomycetota > Streptomyces)
Genes are placed on KEGG's reference pathway by orthology. The organism may not use every step.
Only part of this genome's gene assignments is listed here. (part 1 of 4)

[Reaction sequence 1 (genes listed for only part of it)]
1. Palmitoyl-CoA <=> trans-Hexadec-2-enoyl-CoA. Reaction R01279.
2. trans-Hexadec-2-enoyl-CoA <=> (S)-3-Hydroxyhexadecanoyl-CoA. (S)-3-Hydroxyhexadecanoyl-CoA <=> trans-Hexadec-2-enoyl-CoA + H2O (R04738, EC 4.2.1.17). Catalysed by enoyl-CoA hydratase: ABVG11_12050.
3. (S)-3-Hydroxyhexadecanoyl-CoA <=> 3-Oxopalmitoyl-CoA. Reaction R04737.
4. 3-Oxopalmitoyl-CoA <=> Tetradecanoyl-CoA + Acetyl-CoA. Tetradecanoyl-CoA + Acetyl-CoA <=> CoA + 3-Oxopalmitoyl-CoA (R03991, EC 2.3.1.16). Catalysed by acetyl-CoA acyltransferase: ABVG11_04060, ABVG11_26320.
5. Tetradecanoyl-CoA <=> trans-Tetradec-2-enoyl-CoA. Reaction R03990.
6. trans-Tetradec-2-enoyl-CoA <=> (S)-3-Hydroxytetradecanoyl-CoA. (S)-3-Hydroxytetradecanoyl-CoA <=> trans-Tetradec-2-enoyl-CoA + H2O (R04740, EC 4.2.1.17). Catalysed by enoyl-CoA hydratase: ABVG11_12050.
7. (S)-3-Hydroxytetradecanoyl-CoA <=> 3-Oxotetradecanoyl-CoA. Reaction R04739.
8. 3-Oxotetradecanoyl-CoA <=> Lauroyl-CoA + Acetyl-CoA. Lauroyl-CoA + Acetyl-CoA <=> CoA + 3-Oxotetradecanoyl-CoA (R03858, EC 2.3.1.16). Catalysed by acetyl-CoA acyltransferase: ABVG11_04060, ABVG11_26320.
9. Lauroyl-CoA <=> 2-trans-Dodecenoyl-CoA. Reaction R03857.
10. 2-trans-Dodecenoyl-CoA <=> (S)-3-Hydroxydodecanoyl-CoA. (S)-3-Hydroxydodecanoyl-CoA <=> 2-trans-Dodecenoyl-CoA + H2O (R04170, EC 4.2.1.17). Catalysed by enoyl-CoA hydratase: ABVG11_12050.
11. (S)-3-Hydroxydodecanoyl-CoA <=> 3-Oxododecanoyl-CoA. Reaction R04741.
12. 3-Oxododecanoyl-CoA <=> Decanoyl-CoA + Acetyl-CoA. Decanoyl-CoA + Acetyl-CoA <=> CoA + 3-Oxododecanoyl-CoA (R04742, EC 2.3.1.16). Catalysed by acetyl-CoA acyltransferase: ABVG11_04060, ABVG11_26320.
13. Decanoyl-CoA <=> trans-Dec-2-enoyl-CoA. Reaction R04754.
14. trans-Dec-2-enoyl-CoA <=> (S)-Hydroxydecanoyl-CoA. (S)-Hydroxydecanoyl-CoA <=> trans-Dec-2-enoyl-CoA + H2O (R04744, EC 4.2.1.17). Catalysed by enoyl-CoA hydratase: ABVG11_12050.
15. (S)-Hydroxydecanoyl-CoA <=> 3-Oxodecanoyl-CoA. Reaction R04743.
16. 3-Oxodecanoyl-CoA <=> Octanoyl-CoA + Acetyl-CoA. Octanoyl-CoA + Acetyl-CoA <=> CoA + 3-Oxodecanoyl-CoA (R03778, EC 2.3.1.16). Catalysed by acetyl-CoA acyltransferase: ABVG11_04060, ABVG11_26320.
17. Octanoyl-CoA <=> trans-Oct-2-enoyl-CoA. Reaction R03777.
18. trans-Oct-2-enoyl-CoA <=> (S)-3-Hydroxyoctanoyl-CoA. (S)-3-Hydroxyoctanoyl-CoA <=> trans-Oct-2-enoyl-CoA + H2O (R04746, EC 4.2.1.17). Catalysed by enoyl-CoA hydratase: ABVG11_12050.
19. (S)-3-Hydroxyoctanoyl-CoA <=> 3-Oxooctanoyl-CoA. Reaction R04745.
20. 3-Oxooctanoyl-CoA <=> Hexanoyl-CoA + Acetyl-CoA. Hexanoyl-CoA + Acetyl-CoA <=> CoA + 3-Oxooctanoyl-CoA (R04747, EC 2.3.1.16). Catalysed by acetyl-CoA acyltransferase: ABVG11_04060, ABVG11_26320.
21. Hexanoyl-CoA <=> trans-Hex-2-enoyl-CoA. Reaction R04751.
22. trans-Hex-2-enoyl-CoA <=> (S)-Hydroxyhexanoyl-CoA. (S)-Hydroxyhexanoyl-CoA <=> trans-Hex-2-enoyl-CoA + H2O (R04749, EC 4.2.1.17). Catalysed by enoyl-CoA hydratase: ABVG11_12050.
23. (S)-Hydroxyhexanoyl-CoA <=> 3-Oxohexanoyl-CoA. Reaction R04748.
24. 3-Oxohexanoyl-CoA <=> Butanoyl-CoA + Acetyl-CoA. Acetyl-CoA + Butanoyl-CoA <=> CoA + 3-Oxohexanoyl-CoA (R01177, EC 2.3.1.16). Catalysed by acetyl-CoA acyltransferase: ABVG11_04060, ABVG11_26320.
25. Butanoyl-CoA <=> Crotonoyl-CoA. Reaction R01175.
26. Crotonoyl-CoA <=> (S)-3-Hydroxybutanoyl-CoA. (S)-3-Hydroxybutanoyl-CoA <=> Crotonoyl-CoA + H2O (R03026, EC 4.2.1.17). Catalysed by enoyl-CoA hydratase: ABVG11_12050.
27. (S)-3-Hydroxybutanoyl-CoA <=> Acetoacetyl-CoA. Reaction R01975.
28. Acetoacetyl-CoA <=> Acetyl-CoA. 2 Acetyl-CoA <=> CoA + Acetoacetyl-CoA (R00238, EC 2.3.1.16). Catalysed by acetyl-CoA acyltransferase: ABVG11_04060, ABVG11_26320.

[Reaction sequence 2 (genes listed for only part of it)]
1. Pyruvate <=> (S)-2-Acetolactate. (S)-2-Acetolactate + CO2 <=> 2 Pyruvate (R00226, EC 2.2.1.6). Catalysed by acetolactate synthase I/II/III large subunit: ABVG11_11760; acetolactate synthase I/III small subunit: ilvN (ABVG11_11755).
2. (S)-2-Acetolactate <=> 3-Hydroxy-3-methyl-2-oxobutanoic acid (R05071, EC 1.1.1.86). Catalysed by ketol-acid reductoisomerase: ilvC (ABVG11_11750).
3. 3-Hydroxy-3-methyl-2-oxobutanoic acid => (R)-2,3-Dihydroxy-3-methylbutanoate. (R)-2,3-Dihydroxy-3-methylbutanoate + NADP+ <=> 3-Hydroxy-3-methyl-2-oxobutanoic acid + NADPH + H+ (R04440, EC 1.1.1.86). Catalysed by ketol-acid reductoisomerase: ilvC.
  Alternative to steps 2-3: (S)-2-Acetolactate => (R)-2,3-Dihydroxy-3-methylbutanoate. (R)-2,3-Dihydroxy-3-methylbutanoate + NADP+ <=> (S)-2-Acetolactate + NADPH + H+ (R04439, EC 1.1.1.86). Catalysed by ketol-acid reductoisomerase: ilvC.
4. (R)-2,3-Dihydroxy-3-methylbutanoate <=> 3-Methyl-2-oxobutanoic acid. (R)-2,3-Dihydroxy-3-methylbutanoate <=> 3-Methyl-2-oxobutanoic acid + H2O (R04441, EC 4.2.1.9). Catalysed by dihydroxy-acid dehydratase: ilvD (ABVG11_16905).
5. 3-Methyl-2-oxobutanoic acid <=> L-Valine. Reaction R01214.
6. New starting compound: 2-Oxobutanoate <=> (S)-2-Aceto-2-hydroxybutanoate. Pyruvate + 2-Oxobutanoate <=> (S)-2-Aceto-2-hydroxybutanoate + CO2 (R08648, EC 2.2.1.6). Catalysed by acetolactate synthase I/II/III large subunit: ABVG11_11760; acetolactate synthase I/III small subunit: ilvN.
7. (S)-2-Aceto-2-hydroxybutanoate <=> (R)-3-Hydroxy-3-methyl-2-oxopentanoate (R05069, EC 1.1.1.86). Catalysed by ketol-acid reductoisomerase: ilvC.
8. (R)-3-Hydroxy-3-methyl-2-oxopentanoate => (R)-2,3-Dihydroxy-3-methylpentanoate. (R)-2,3-Dihydroxy-3-methylpentanoate + NADP+ <=> (R)-3-Hydroxy-3-methyl-2-oxopentanoate + NADPH + H+ (R05068, EC 1.1.1.86). Catalysed by ketol-acid reductoisomerase: ilvC.
9. (R)-2,3-Dihydroxy-3-methylpentanoate <=> (S)-3-Methyl-2-oxopentanoic acid. (R)-2,3-Dihydroxy-3-methylpentanoate <=> (S)-3-Methyl-2-oxopentanoic acid + H2O (R05070, EC 4.2.1.9). Catalysed by dihydroxy-acid dehydratase: ilvD.
10. (S)-3-Methyl-2-oxopentanoic acid <=> L-Isoleucine. Reaction R02199.

[Reaction sequence 3 (genes listed for only part of it)]
1. 5-Phospho-alpha-D-ribose 1-diphosphate + L-Glutamine <=> 5-Phosphoribosylamine. 5-Phosphoribosylamine + Diphosphate + L-Glutamate <=> L-Glutamine + 5-Phospho-alpha-D-ribose 1-diphosphate + H2O (R01072, EC 2.4.2.14). Catalysed by amidophosphoribosyltransferase: purF (ABVG11_17600).
2. 5-Phosphoribosylamine <=> 5'-Phosphoribosylglycinamide. Reaction R04144.
3. 5'-Phosphoribosylglycinamide <=> 5'-Phosphoribosyl-N-formylglycinamide. 10-Formyltetrahydrofolate + 5'-Phosphoribosylglycinamide <=> Tetrahydrofolate + 5'-Phosphoribosyl-N-formylglycinamide (R04325, EC 2.1.2.2). Catalysed by phosphoribosylglycinamide formyltransferase 1: purN (ABVG11_22025).
4. 5'-Phosphoribosyl-N-formylglycinamide <=> 2-(Formamido)-N1-(5'-phosphoribosyl)acetamidine. ATP + 5'-Phosphoribosyl-N-formylglycinamide + L-Glutamine + H2O <=> ADP + Orthophosphate + 2-(Formamido)-N1-(5'-phosphoribosyl)acetamidine + L-Glutamate (R04463, EC 6.3.5.3). Catalysed by phosphoribosylformylglycinamidine synthase subunit PurS: purS (ABVG11_17625); phosphoribosylformylglycinamidine synthase subunit PurQ / glutaminase: purQ (ABVG11_17620); phosphoribosylformylglycinamidine synthase subunit PurL: purL (ABVG11_17615).
5. 2-(Formamido)-N1-(5'-phosphoribosyl)acetamidine <=> Aminoimidazole ribotide. ATP + 2-(Formamido)-N1-(5'-phosphoribosyl)acetamidine <=> ADP + Orthophosphate + Aminoimidazole ribotide (R04208, EC 6.3.3.1). Catalysed by phosphoribosylformylglycinamidine cyclo-ligase: purM (ABVG11_17595).
6. Aminoimidazole ribotide <=> 5-Carboxyamino-1-(5-phospho-D-ribosyl)imidazole. ATP + Aminoimidazole ribotide + HCO3- <=> ADP + Orthophosphate + 5-Carboxyamino-1-(5-phospho-D-ribosyl)imidazole (R07404, EC 6.3.4.18). Catalysed by 5-(carboxyamino)imidazole ribonucleotide synthase: ABVG11_22915.
7. 5-Carboxyamino-1-(5-phospho-D-ribosyl)imidazole <=> 1-(5-Phospho-D-ribosyl)-5-amino-4-imidazolecarboxylate. Reaction R07405.
8. 1-(5-Phospho-D-ribosyl)-5-amino-4-imidazolecarboxylate <=> 1-(5'-Phosphoribosyl)-5-amino-4-(N-succinocarboxamide)-imidazole. Reaction R04591.
9. 1-(5'-Phosphoribosyl)-5-amino-4-(N-succinocarboxamide)-imidazole <=> 1-(5'-Phosphoribosyl)-5-amino-4-imidazolecarboxamide. 1-(5'-Phosphoribosyl)-5-amino-4-(N-succinocarboxamide)-imidazole <=> Fumarate + 1-(5'-Phosphoribosyl)-5-amino-4-imidazolecarboxamide (R04559, EC 4.3.2.2). Catalysed by adenylosuccinate lyase: purB (ABVG11_05235).
10. 1-(5'-Phosphoribosyl)-5-amino-4-imidazolecarboxamide <=> 1-(5'-Phosphoribosyl)-5-formamido-4-imidazolecarboxamide. 10-Formyltetrahydrofolate + 1-(5'-Phosphoribosyl)-5-amino-4-imidazolecarboxamide <=> Tetrahydrofolate + 1-(5'-Phosphoribosyl)-5-formamido-4-imidazolecarboxamide (R04560, EC 2.1.2.3). Catalysed by phosphoribosylaminoimidazolecarboxamide formyltransferase / IMP cyclohydrolase: purH (ABVG11_22030).
11. 1-(5'-Phosphoribosyl)-5-formamido-4-imidazolecarboxamide <=> IMP. IMP + H2O <=> 1-(5'-Phosphoribosyl)-5-formamido-4-imidazolecarboxamide (R01127, EC 3.5.4.10). Catalysed by phosphoribosylaminoimidazolecarboxamide formyltransferase / IMP cyclohydrolase: purH.

[Reaction sequence 4 (genes listed for only part of it)]
1. alpha-D-Glucose <=> alpha-D-Glucose 6-phosphate. Polyphosphate + alpha-D-Glucose <=> Polyphosphate + alpha-D-Glucose 6-phosphate (R02189, EC 2.7.1.63). Catalysed by polyphosphate glucokinase: ppgK (ABVG11_13980).
2. alpha-D-Glucose 6-phosphate <=> D-Fructose 6-phosphate (R13199, EC 5.3.1.9). Catalysed by glucose-6-phosphate isomerase: pgi (ABVG11_28430).
3. D-Fructose 6-phosphate <=> D-Fructose 1,6-bisphosphate. ATP + D-Fructose 6-phosphate <=> ADP + D-Fructose 1,6-bisphosphate (R00756, EC 2.7.1.11). Catalysed by ATP-dependent phosphofructokinase / diphosphate-dependent phosphofructokinase: ABVG11_12220.
4. D-Fructose 1,6-bisphosphate <=> Glycerone phosphate + D-Glyceraldehyde 3-phosphate. Reaction R01068.
5. Glycerone phosphate <=> D-Glyceraldehyde 3-phosphate. D-Glyceraldehyde 3-phosphate <=> Glycerone phosphate (R01015, EC 5.3.1.1). Catalysed by triosephosphate isomerase (TIM): tpiA (ABVG11_28410).
6. D-Glyceraldehyde 3-phosphate <=> 3-Phospho-D-glyceroyl phosphate. D-Glyceraldehyde 3-phosphate + Orthophosphate + NAD+ <=> 3-Phospho-D-glyceroyl phosphate + NADH + H+ (R01061, EC 1.2.1.12). Catalysed by glyceraldehyde 3-phosphate dehydrogenase (phosphorylating): gap (ABVG11_36115).
7. 3-Phospho-D-glyceroyl phosphate <=> 3-Phospho-D-glycerate. Reaction R01512.
8. 3-Phospho-D-glycerate <=> 2-Phospho-D-glycerate. Reaction R01518.
9. 2-Phospho-D-glycerate <=> Phosphoenolpyruvate. 2-Phospho-D-glycerate <=> Phosphoenolpyruvate + H2O (R00658, EC 4.2.1.11). Catalysed by enolase 1/2/3: eno (ABVG11_22730).
10. Phosphoenolpyruvate <=> Pyruvate. ATP + Pyruvate <=> ADP + Phosphoenolpyruvate (R00200, EC 2.7.1.40). Catalysed by pyruvate kinase: pyk (ABVG11_12235), pyk (ABVG11_28140).

[Reaction sequence 5 (genes listed for only part of it)]
1. 5-Phospho-alpha-D-ribose 1-diphosphate <=> 1-(5-Phospho-D-ribosyl)-ATP. 1-(5-Phospho-D-ribosyl)-ATP + Diphosphate <=> ATP + 5-Phospho-alpha-D-ribose 1-diphosphate (R01071, EC 2.4.2.17). Catalysed by ATP phosphoribosyltransferase: hisG (ABVG11_07155).
2. 1-(5-Phospho-D-ribosyl)-ATP <=> Phosphoribosyl-AMP. Reaction R04035.
3. Phosphoribosyl-AMP <=> 5-(5-Phospho-D-ribosylaminoformimino)-1-(5-phosphoribosyl)-imidazole-4-carboxamide. Phosphoribosyl-AMP + H2O <=> 5-(5-Phospho-D-ribosylaminoformimino)-1-(5-phosphoribosyl)-imidazole-4-carboxamide (R04037, EC 3.5.4.19). Catalysed by phosphoribosyl-AMP cyclohydrolase: hisI (ABVG11_28015).
4. 5-(5-Phospho-D-ribosylaminoformimino)-1-(5-phosphoribosyl)-imidazole-4-carboxamide <=> N-(5'-Phospho-D-1'-ribulosylformimino)-5-amino-1-(5''-phospho-D-ribosyl)-4-imidazolecarboxamide. Reaction R04640.
5. N-(5'-Phospho-D-1'-ribulosylformimino)-5-amino-1-(5''-phospho-D-ribosyl)-4-imidazolecarboxamide <=> D-erythro-1-(Imidazol-4-yl)glycerol 3-phosphate. N-(5'-Phospho-D-1'-ribulosylformimino)-5-amino-1-(5''-phospho-D-ribosyl)-4-imidazolecarboxamide + L-Glutamine <=> D-erythro-1-(Imidazol-4-yl)glycerol 3-phosphate + 1-(5'-Phosphoribosyl)-5-amino-4-imidazolecarboxamide + L-Glutamate (R04558, EC 4.3.2.10). Catalysed by imidazole glycerol-phosphate synthase subunit HisF: hisF (ABVG11_27980); imidazole glycerol-phosphate synthase subunit HisH: hisH (ABVG11_27965).
6. D-erythro-1-(Imidazol-4-yl)glycerol 3-phosphate <=> 3-(Imidazol-4-yl)-2-oxopropyl phosphate. Reaction R03457.
7. 3-(Imidazol-4-yl)-2-oxopropyl phosphate <=> L-Histidinol phosphate. Reaction R03243.
8. L-Histidinol phosphate <=> L-Histidinol. L-Histidinol phosphate + H2O <=> L-Histidinol + Orthophosphate (R03013, EC 3.1.3.15). Catalysed by histidinol-phosphatase: hisN (ABVG11_13235).
9. L-Histidinol <=> L-Histidinal. L-Histidinol + NAD+ <=> L-Histidinal + NADH + H+ (R03012, EC 1.1.1.23). Catalysed by histidinol dehydrogenase: hisD (ABVG11_27945).
10. L-Histidinal <=> L-Histidine. L-Histidinal + H2O + NAD+ <=> L-Histidine + NADH + H+ (R01163, EC 1.1.1.23). Catalysed by histidinol dehydrogenase: hisD.

[Reaction sequence 6 (genes listed for only part of it)]
1. L-Aspartate <=> 4-Phospho-L-aspartate. Reaction R00480.
2. 4-Phospho-L-aspartate <=> L-Aspartate 4-semialdehyde. Reaction R02291.
3. L-Aspartate 4-semialdehyde <=> (2S,4S)-4-Hydroxy-2,3,4,5-tetrahydrodipicolinate. Reaction R10147.
4. (2S,4S)-4-Hydroxy-2,3,4,5-tetrahydrodipicolinate <=> 2,3,4,5-Tetrahydrodipicolinate. 2,3,4,5-Tetrahydrodipicolinate + NAD+ + H2O <=> (2S,4S)-4-Hydroxy-2,3,4,5-tetrahydrodipicolinate + NADH + H+ (R04198, EC 1.17.1.8). Catalysed by 4-hydroxy-tetrahydrodipicolinate reductase: dapB (ABVG11_10890). Alternatively: 2,3,4,5-Tetrahydrodipicolinate + NADP+ + H2O <=> (2S,4S)-4-Hydroxy-2,3,4,5-tetrahydrodipicolinate + NADPH + H+ (R04199, EC 1.17.1.8). Catalysed by 4-hydroxy-tetrahydrodipicolinate reductase: dapB.
5. 2,3,4,5-Tetrahydrodipicolinate <=> N-Succinyl-2-L-amino-6-oxoheptanedioate. Succinyl-CoA + 2,3,4,5-Tetrahydrodipicolinate + H2O <=> CoA + N-Succinyl-2-L-amino-6-oxoheptanedioate (R04365, EC 2.3.1.117). Catalysed by 2,3,4,5-tetrahydropyridine-2,6-dicarboxylate N-succinyltransferase: dapD (ABVG11_28550).
6. N-Succinyl-2-L-amino-6-oxoheptanedioate <=> N-Succinyl-LL-2,6-diaminoheptanedioate. Reaction R04475.
7. N-Succinyl-LL-2,6-diaminoheptanedioate <=> LL-2,6-Diaminoheptanedioate. N-Succinyl-LL-2,6-diaminoheptanedioate + H2O <=> Succinate + LL-2,6-Diaminoheptanedioate (R02734, EC 3.5.1.18). Catalysed by succinyl-diaminopimelate desuccinylase: dapE (ABVG11_13605).
8. LL-2,6-Diaminoheptanedioate <=> meso-2,6-Diaminoheptanedioate (R02735, EC 5.1.1.7). Catalysed by diaminopimelate epimerase: dapF (ABVG11_10635).
9. meso-2,6-Diaminoheptanedioate <=> L-Lysine. meso-2,6-Diaminoheptanedioate <=> L-Lysine + CO2 (R00451, EC 4.1.1.20). Catalysed by diaminopimelate decarboxylase: lysA (ABVG11_12585), ABVG11_22830.

[Reaction sequence 7]
1. beta-D-Glucose 6-phosphate <=> D-Glucono-1,5-lactone 6-phosphate. beta-D-Glucose 6-phosphate + NADP+ <=> D-Glucono-1,5-lactone 6-phosphate + NADPH + H+ (R02736, EC 1.1.1.363, 1.1.1.49). Catalysed by glucose-6-phosphate 1-dehydrogenase: zwf (ABVG11_28445). Alternatively: beta-D-Glucose 6-phosphate + NAD+ <=> D-Glucono-1,5-lactone 6-phosphate + NADH + H+ (R10907, EC 1.1.1.363). Catalysed by glucose-6-phosphate 1-dehydrogenase: zwf.
2. D-Glucono-1,5-lactone 6-phosphate <=> 6-Phospho-D-gluconate. D-Glucono-1,5-lactone 6-phosphate + H2O <=> 6-Phospho-D-gluconate (R02035, EC 3.1.1.31). Catalysed by 6-phosphogluconolactonase: pgl (ABVG11_28435).
3. 6-Phospho-D-gluconate <=> D-Ribulose 5-phosphate. 6-Phospho-D-gluconate + NADP+ <=> D-Ribulose 5-phosphate + CO2 + NADPH + H+ (R01528, EC 1.1.1.44). Catalysed by 6-phosphogluconate dehydrogenase: gnd (ABVG11_18720), gndA (ABVG11_35090). Alternatively: 6-Phospho-D-gluconate + NAD+ <=> D-Ribulose 5-phosphate + CO2 + NADH + H+ (R10221, EC 1.1.1.343). Catalysed by 6-phosphogluconate dehydrogenase: gnd, gndA.

[Reaction sequence 8 (genes listed for only part of it)]
1. L-Glutamate <=> L-Glutamyl-tRNA(Glu). tRNA(Glu) + L-Glutamate + ATP <=> L-Glutamyl-tRNA(Glu) + Diphosphate + AMP (R05578, EC 6.1.1.17). Catalysed by glutamyl-tRNA synthetase: gltX (ABVG11_11620).
2. L-Glutamyl-tRNA(Glu) <=> (S)-4-Amino-5-oxopentanoate. Reaction R04109.
3. (S)-4-Amino-5-oxopentanoate <=> 5-Aminolevulinate. Reaction R02272.
4. 5-Aminolevulinate <=> Porphobilinogen. 2 5-Aminolevulinate <=> Porphobilinogen + 2 H2O (R00036, EC 4.2.1.24). Catalysed by porphobilinogen synthase: hemB (ABVG11_16770).
5. Porphobilinogen <=> Hydroxymethylbilane. 4 Porphobilinogen + H2O <=> Hydroxymethylbilane + 4 Ammonia (R00084, EC 2.5.1.61). Catalysed by hydroxymethylbilane synthase: hemC (ABVG11_09105), hemC (ABVG11_16780).
6. Hydroxymethylbilane <=> Uroporphyrinogen III. Reaction R03165.
7. Uroporphyrinogen III <=> Coproporphyrinogen III. Uroporphyrinogen III <=> Coproporphyrinogen III + 4 CO2 (R03197, EC 4.1.1.37). Catalysed by uroporphyrinogen decarboxylase: hemE (ABVG11_09895).
8. Coproporphyrinogen III <=> Protoporphyrinogen IX. Reaction R03220 or R06895.
9. Protoporphyrinogen IX <=> Protoporphyrin. Protoporphyrinogen IX + 3 Oxygen <=> Protoporphyrin + 3 Hydrogen peroxide (R03222, EC 1.3.3.4). Catalysed by protoporphyrinogen/coproporphyrinogen III oxidase: hemG (ABVG11_09880).
10. Protoporphyrin <=> Heme. Reaction R00310.

[Reaction sequence 9 (genes listed for only part of it)]
1. Ammonia <=> L-Glutamine. ATP + L-Glutamate + Ammonia <=> ADP + Orthophosphate + L-Glutamine (R00253, EC 6.3.1.2). Catalysed by glutamine synthetase: ABVG11_34570.
2. L-Glutamine <=> Carbamoyl phosphate. 2 ATP + L-Glutamine + HCO3- + H2O <=> 2 ADP + Orthophosphate + L-Glutamate + Carbamoyl phosphate (R00575, EC 6.3.5.5). Catalysed by carbamoyl-phosphate synthase large subunit: carB (ABVG11_07325); carbamoyl-phosphate synthase small subunit: carA (ABVG11_07330).
3. Carbamoyl phosphate <=> L-Citrulline. Carbamoyl phosphate + L-Ornithine <=> Orthophosphate + L-Citrulline (R01398, EC 2.1.3.3). Catalysed by ornithine carbamoyltransferase: argF (ABVG11_10140).
4. L-Citrulline <=> N-(L-Arginino)succinate. Reaction R01954.
5. N-(L-Arginino)succinate <=> L-Arginine. N-(L-Arginino)succinate <=> Fumarate + L-Arginine (R01086, EC 4.3.2.1). Catalysed by argininosuccinate lyase: argH (ABVG11_07785).
6. L-Arginine <=> CO2 + Ammonia. L-Arginine + 2 H2O <=> L-Ornithine + CO2 + 2 Ammonia (R13308, EC 3.5.3.27). Catalysed by arginine dihydrolase: ddaH (ABVG11_03650).

[Reaction sequence 10 (genes listed for only part of it)]
1. D-Glyceraldehyde 3-phosphate + Pyruvate <=> 1-Deoxy-D-xylulose 5-phosphate. Reaction R05636.
2. 1-Deoxy-D-xylulose 5-phosphate <=> 2-C-Methyl-D-erythritol 4-phosphate. 2-C-Methyl-D-erythritol 4-phosphate + NADP+ <=> 1-Deoxy-D-xylulose 5-phosphate + NADPH + H+ (R05688, EC 1.1.1.267). Catalysed by 1-deoxy-D-xylulose-5-phosphate reductoisomerase: dxr (ABVG11_11085).
3. 2-C-Methyl-D-erythritol 4-phosphate <=> 4-(Cytidine 5'-diphospho)-2-C-methyl-D-erythritol. Reaction R05633.
4. 4-(Cytidine 5'-diphospho)-2-C-methyl-D-erythritol <=> 2-Phospho-4-(cytidine 5'-diphospho)-2-C-methyl-D-erythritol. Reaction R05634.
5. 2-Phospho-4-(cytidine 5'-diphospho)-2-C-methyl-D-erythritol <=> 2-C-Methyl-D-erythritol 2,4-cyclodiphosphate. Reaction R05637.
6. 2-C-Methyl-D-erythritol 2,4-cyclodiphosphate <=> 1-Hydroxy-2-methyl-2-butenyl 4-diphosphate. 2-C-Methyl-D-erythritol 2,4-cyclodiphosphate + 2 Reduced ferredoxin <=> 1-Hydroxy-2-methyl-2-butenyl 4-diphosphate + H2O + 2 Oxidized ferredoxin (R08689, EC 1.17.7.1). Catalysed by (E)-4-hydroxy-3-methylbut-2-enyl-diphosphate synthase: ispG (ABVG11_11075). Alternatively: 1-Hydroxy-2-methyl-2-butenyl 4-diphosphate + H2O + Oxidized flavodoxin <=> 2-C-Methyl-D-erythritol 2,4-cyclodiphosphate + Reduced flavodoxin (R10859, EC 1.17.7.3). Catalysed by (E)-4-hydroxy-3-methylbut-2-enyl-diphosphate synthase: ispG.
7. 1-Hydroxy-2-methyl-2-butenyl 4-diphosphate <=> Isopentenyl diphosphate. Reaction R05884.
8. Isopentenyl diphosphate <=> Dimethylallyl diphosphate (R01123, EC 5.3.3.2). Catalysed by isopentenyl-diphosphate Delta-isomerase: idi (ABVG11_08285).

[Reaction sequence 11 (genes listed for only part of it)]
1. Xanthine <=> Urate. Reaction R02103 or R02107.
2. Urate <=> 5-Hydroxyisourate. Urate + Oxygen + H2O <=> 5-Hydroxyisourate + Hydrogen peroxide (R02106, EC 1.7.3.3). Catalysed by urate oxidase: pucL (ABVG11_09335).
3. 5-Hydroxyisourate <=> 5-Hydroxy-2-oxo-4-ureido-2,5-dihydro-1H-imidazole-5-carboxylate. 5-Hydroxyisourate + H2O <=> 5-Hydroxy-2-oxo-4-ureido-2,5-dihydro-1H-imidazole-5-carboxylate (R06601, EC 3.5.2.17). Catalysed by 5-hydroxyisourate hydrolase: uraH (ABVG11_09340).
4. 5-Hydroxy-2-oxo-4-ureido-2,5-dihydro-1H-imidazole-5-carboxylate <=> (S)-Allantoin. Reaction R06604.
5. (S)-Allantoin <=> Allantoate. (S)-Allantoin + H2O <=> Allantoate (R02425, EC 3.5.2.5). Catalysed by allantoinase: allB (ABVG11_09305).
6. Allantoate <=> Urea. Allantoate + H2O <=> (S)-Ureidoglycolate + Urea (R02422, EC 3.5.3.4). Catalysed by allantoicase: alc (ABVG11_09300).

[Reaction sequence 12]
1. Octanoyl-[acp] <=> [Lipoyl-carrier protein E2]-N6-octanoyl-L-lysine. Octanoyl-[acp] + Lipoyl-carrier protein E2 <=> [Lipoyl-carrier protein E2]-N6-octanoyl-L-lysine + Acyl-carrier protein (R12427, EC 2.3.1.181). Catalysed by lipoyl(octanoyl) transferase: lipB (ABVG11_27260).
2. [Lipoyl-carrier protein E2]-N6-octanoyl-L-lysine <=> Enzyme N6-(dihydrolipoyl)lysine. [Lipoyl-carrier protein E2]-N6-octanoyl-L-lysine + [Fe-S] cluster scaffold protein carrying a [4Fe-4S]2+ cluster + 2 S-Adenosyl-L-methionine + 2 Reduced [2Fe-2S] ferredoxin + 8 H+ <=> Enzyme N6-(dihydrolipoyl)lysine + [Fe-S] cluster scaffold protein + 2 Hydrogen sulfide + 4 Fe2+ + 2 L-Methionine + 2 5'-Deoxyadenosine + 2 Oxidized [2Fe-2S] ferredoxin (R12423, EC 2.8.1.8). Catalysed by lipoyl synthase: lipA (ABVG11_27255).
3. From the substrate of step 1: Octanoyl-[acp] <=> [Glycine cleavage system H]-N6-octanoyl-L-lysine. Octanoyl-[acp] + Glycine cleavage system H <=> [Glycine cleavage system H]-N6-octanoyl-L-lysine + Acyl-carrier protein (R12428, EC 2.3.1.181). Catalysed by lipoyl(octanoyl) transferase: lipB.
4. [Glycine cleavage system H]-N6-octanoyl-L-lysine <=> Dihydrolipoylprotein. [Glycine cleavage system H]-N6-octanoyl-L-lysine + [Fe-S] cluster scaffold protein carrying a [4Fe-4S]2+ cluster + 2 S-Adenosyl-L-methionine + 2 Reduced [2Fe-2S] ferredoxin + 8 H+ <=> Dihydrolipoylprotein + [Fe-S] cluster scaffold protein + 2 Hydrogen sulfide + 4 Fe2+ + 2 L-Methionine + 2 5'-Deoxyadenosine + 2 Oxidized [2Fe-2S] ferredoxin (R12424, EC 2.8.1.8). Catalysed by lipoyl synthase: lipA.

[Reaction sequence 13]
1. Dimethylallyl diphosphate + Isopentenyl diphosphate <=> Geranyl diphosphate. Dimethylallyl diphosphate + Isopentenyl diphosphate <=> Diphosphate + Geranyl diphosphate (R01658, EC 2.5.1.1). Catalysed by geranylgeranyl diphosphate synthase, type I: ABVG11_08210.
2. Geranyl diphosphate + Isopentenyl diphosphate <=> trans,trans-Farnesyl diphosphate. Geranyl diphosphate + Isopentenyl diphosphate <=> Diphosphate + trans,trans-Farnesyl diphosphate (R02003, EC 2.5.1.10). Catalysed by geranylgeranyl diphosphate synthase, type I: ABVG11_08210.
3. trans,trans-Farnesyl diphosphate + Isopentenyl diphosphate <=> Geranylgeranyl diphosphate. trans,trans-Farnesyl diphosphate + Isopentenyl diphosphate <=> Diphosphate + Geranylgeranyl diphosphate (R02061, EC 2.5.1.29). Catalysed by geranylgeranyl diphosphate synthase, type I: ABVG11_08210.

[Reaction sequence 14 (genes listed for only part of it)]
1. Oxaloacetate + Acetyl-CoA <=> Citrate. Reaction R00351.
2. Citrate <=> Isocitrate. Reaction R01325 then R01900 or R01324.
3. Isocitrate <=> 2-Oxoglutarate. Isocitrate + NADP+ <=> Oxalosuccinate + NADPH + H+ (R01899, EC 1.1.1.42). Catalysed by isocitrate dehydrogenase: ABVG11_07890. Then: Oxalosuccinate <=> 2-Oxoglutarate + CO2 (R00268, EC 1.1.1.42). Catalysed by isocitrate dehydrogenase: ABVG11_07890. Alternatively: Isocitrate + NADP+ <=> 2-Oxoglutarate + CO2 + NADPH + H+ (R00267, EC 1.1.1.42). Catalysed by isocitrate dehydrogenase: ABVG11_07890.

[Reaction sequence 15]
1. 3-Methyl-2-oxobutanoic acid + Acetyl-CoA <=> alpha-Isopropylmalate. alpha-Isopropylmalate + CoA <=> Acetyl-CoA + 3-Methyl-2-oxobutanoic acid + H2O (R01213, EC 2.3.3.13). Catalysed by 2-isopropylmalate synthase: cimA (ABVG11_11690), leuA (ABVG11_25420).
2. alpha-Isopropylmalate => (2R,3S)-3-Isopropylmalate. alpha-Isopropylmalate <=> 2-Isopropylmaleate + H2O (R03968, EC 4.2.1.33). Catalysed by 3-isopropylmalate/(R)-2-methylmalate dehydratase large subunit: leuC (ABVG11_11575); 3-isopropylmalate/(R)-2-methylmalate dehydratase small subunit: leuD (ABVG11_11570). Then: (2R,3S)-3-Isopropylmalate <=> 2-Isopropylmaleate + H2O (R04001, EC 4.2.1.33). Catalysed by 3-isopropylmalate/(R)-2-methylmalate dehydratase large subunit: leuC; 3-isopropylmalate/(R)-2-methylmalate dehydratase small subunit: leuD.

The pathway described above: Metabolic pathways - Streptomyces huangiella
KEGG pathway shug01100
Class: Pathway map
